One subsystem of AGORA 1.03 Propionibacterium propionicum F0230a, a genome-scale metabolic model of Propionibacterium propionicum F0230a: 17 reactions and 13 genes.

1. 1,4-beta-D-Glucan glucohydrolase, EC 3.2.1.21, 3.2.1.74
   cellobiose + Water -> 2 D-glucose  (cytosol)
   Genes: g.27741.CDS.1065

2. beta-glucosidase (methyl-alpha-D-glucoside)
   Water + alpha-Methyl-D-glucoside <-> D-glucose + methanol  (cytosol)
   Genes: g.27741.CDS.1065

3. beta-glucosidase
   Water + beta-Methylglucoside <-> D-glucose + methanol  (cytosol)
   Genes: g.27741.CDS.1065

4. Maltose phosphorylase
   Maltose + hydrogenphosphate <-> beta D-Glucose 1-phosphate + D-glucose  (cytosol)
   Genes: g.27741.CDS.1013 and g.27741.CDS.1013

5. alpha,alpha-Trehalose:orthophosphate beta-D-glucosyltransferase
   hydrogenphosphate + Trehalose <-> beta D-Glucose 1-phosphate + D-glucose  (cytosol)
   Genes: g.27741.CDS.1013 and g.27741.CDS.1013

6. 1,4-beta-D-Glucan glucohydrolase, reversible
   cellobiose + Water <-> 2 beta D-glucose  (cytosol)
   Genes: g.27741.CDS.1065

7. beta-fructofuranosidase, EC 3.2.1.26
   Water + Sucrose 6-phosphate -> D-Fructose + D-Glucose 6-phosphate  (cytosol)
   Genes: g.27741.CDS.2574 or g.27741.CDS.2073 or g.27741.CDS.2017

8. glycogen phosphorylase
   Glycogen + hydrogenphosphate -> D-Glucose 1-phosphate  (cytosol)
   Genes: g.27741.CDS.1359

9. 3 phospho D glyceroyl phosphate alpha D glucose 1 phosphate 6 phosphotransferase
   3-Phospho-D-glyceroyl phosphate + D-Glucose 1-phosphate <-> 3-Phospho-D-glycerate + Alpha-D-Glucose 1,6-bisphosphate  (cytosol)
   Genes: g.27741.CDS.517

10. Glucose-1-phosphate cytidylyltransferase (EC 2.7.7.33)
   CTP + D-Glucose 1-phosphate + proton <-> CDPglucose + Diphosphate  (cytosol)
   Genes: g.27741.CDS.2238

11. maltose-6-phosphate hydrolase
   Water + Maltose 6-phosphate -> D-Glucose 6-phosphate + D-glucose  (cytosol)

12. maltose trehalose isomerase, EC 5.4.99.16
   Trehalose <-> Maltose  (cytosol)
   Genes: g.27741.CDS.1117 or (g.27741.CDS.436 or g.27741.CDS.295)

13. Amylomaltase (maltotriose), EC 2.4.1.25
   Maltose + maltotriose -> D-glucose + Maltotetraose  (cytosol)
   Genes: g.27741.CDS.1290

14. Amylomaltase (maltotetraose), EC 2.4.1.25
   Maltose + Maltotetraose -> D-glucose + maltopentaose  (cytosol)
   Genes: g.27741.CDS.1290

15. Amylomaltase (maltopentaose), EC 2.4.1.25
   Maltose + maltopentaose -> D-glucose + Maltohexaose  (cytosol)
   Genes: g.27741.CDS.1290

16. Amylomaltase (maltohexaose), EC 2.4.1.25
   Maltose + Maltohexaose -> D-glucose + maltoheptaose  (cytosol)
   Genes: g.27741.CDS.1290

17. Alpha-Glucosidase, EC 3.2.1.20
   Water + Maltose -> 2 D-glucose  (cytosol)
   Genes: g.27741.CDS.1960

Genes: g.27741.CDS.1290, g.27741.CDS.1065, g.27741.CDS.2574, g.27741.CDS.2073, g.27741.CDS.2017, g.27741.CDS.517, g.27741.CDS.2238, g.27741.CDS.1359, g.27741.CDS.1960, g.27741.CDS.1013, g.27741.CDS.1117, g.27741.CDS.436, g.27741.CDS.295

Subsystem: Starch and sucrose metabolism